Lysine metabolism in Staphylococcus aureus subsp aureus C427
Subsystem of AGORA2 Staphylococcus aureus subsp aureus C427, a genome-scale metabolic model of Staphylococcus aureus subsp aureus C427, version 2.01. It holds 7 reactions and 7 genes.

1. 4-hydroxy-tetrahydrodipicolinate synthase
   L-Aspartate 4-semialdehyde + Pyruvate ⇌ 4-hydroxy-tetrahydrodipicolinate + H2O + H+  (cytosol)
   Genes: 585151.3.1322.peg

2. 4-hydroxy-tetrahydrodipicolinate reductase
   4-hydroxy-tetrahydrodipicolinate + H+ + NADH ⇌ H2O + NAD+ + 2,3,4,5-Tetrahydrodipicolinate  (cytosol)
   Genes: 585151.3.1323.peg

3. L,L-diaminopimelate aminotransferase (irreversible)
   L-glutamate + H2O + H+ + 2,3,4,5-Tetrahydrodipicolinate → LL-2,6-Diaminoheptanedioate + 2-Oxoglutarate  (cytosol)
   Genes: 585151.3.1324.peg

4. diaminopimelate epimerase, EC 5.1.1.7
   LL-2,6-Diaminoheptanedioate ⇌ meso-2,6-Diaminoheptanedioate  (cytosol)
   Genes: SASG_RS09115

5. diaminopimelate decarboxylase, EC 4.1.1.20
   meso-2,6-Diaminoheptanedioate + H+ → CO2 + L-lysine  (cytosol)
   Genes: 585151.3.895_21.peg

6. Acetyl-L,L-diaminopimelate aminotransferase, EC 2.6.1.-
   2-Oxoglutarate + N6-Acetyl-LL-2,6-diaminoheptanedioate ⇌ N Acetyl L 2 amino 6 oxopimelate + L-glutamate  (cytosol)
   Genes: 585151.3.1325.peg

7. N-acetyl-L,L-diaminopimelate deacetylase irreversible
   H2O + N6-Acetyl-LL-2,6-diaminoheptanedioate → LL-2,6-Diaminoheptanedioate + Acetate  (cytosol)
   Genes: 585151.3.1326_18.peg